Glycolysis / Gluconeogenesis in Clostridium botulinum BKT015925
Subsystem of KBase model GCF_000204565.1, a genome-scale metabolic model of Clostridium botulinum BKT015925. It holds 12 reactions and 11 genes.
The model file names no subsystems; reactions are grouped by the subsystem or pathway that their identifiers have in BiGG, VMH, KEGG or MetaCyc, so a group may be only a fragment of its pathway.

- NAD + Phosphate + Glyceraldehyde3-phosphate <=> NADH + H+ + 1,3-Bisphospho-D-glycerate in the cytosol. D-Glyceraldehyde-3-phosphate:NAD+ oxidoreductase(phosphorylating) (EC 1.2.1.12, 1.2.1.59), encoded by CBC4_RS02895. KEGG R01061.
- ATP + 3-Phosphoglycerate <=> ADP + 1,3-Bisphospho-D-glycerate in the cytosol. ATP:3-phospho-D-glycerate 1-phosphotransferase (EC 2.7.2.3), encoded by CBC4_RS02920. KEGG R01512.
- NAD + L-Lactate <=> NADH + Pyruvate + H+ in the cytosol. (S)-Lactate:NAD+ oxidoreductase (EC 1.1.1.27), encoded by CBC4_RS03050 and CBC4_RS09870. KEGG R00703.
- ATP + Pyruvate <=> ADP + Phosphoenolpyruvate + H+ in the cytosol. ATP:pyruvate 2-O-phosphotransferase (EC 2.7.1.40), encoded by CBC4_RS02315. KEGG R00200.
- 2-Phospho-D-glycerate <=> H2O + Phosphoenolpyruvate in the cytosol. 2-phospho-D-glycerate hydro-lyase (phosphoenolpyruvate-forming) (EC 4.2.1.11), encoded by CBC4_RS02935. KEGG R00658.
- Glyceraldehyde3-phosphate <=> Glycerone-phosphate in the cytosol. D-glyceraldehyde-3-phosphate aldose-ketose-isomerase (EC 5.3.1.1), encoded by CBC4_RS02925. KEGG R01015.
- ADPglucose + glycogen(n-1) <=> ADP + Glycogen in the cytosol. glycogen synthase (ADPGlc) (EC 2.4.1.21), encoded by CBC4_RS02000.
- ATP + beta-D-Glucose <=> ADP + H+ + beta-D-Glucose 6-phosphate in the cytosol. ATP:beta-D-glucose 6-phosphotransferase (EC 2.7.1.1, 2.7.1.2), encoded by CBC4_RS06435. KEGG R01600.
- beta-D-Glucose 6-phosphate <=> D-fructose-6-phosphate in the cytosol. beta-D-Glucose 6-phosphate ketol-isomerase (EC 5.3.1.9), encoded by CBC4_RS10995. KEGG R03321.
- D-glucose-6-phosphate <=> beta-D-Glucose 6-phosphate in the cytosol. alpha-D-Glucose 6-phosphate ketol-isomerase (EC 5.1.3.15, 5.3.1.9), encoded by CBC4_RS10995. KEGG R02739.
- 2-Phospho-D-glycerate <=> 3-Phosphoglycerate in the cytosol. 2-Phospho-D-glycerate 2,3-phosphomutase (EC 5.4.2.1, 5.4.2.11, 5.4.2.12), encoded by CBC4_RS02930. KEGG R01518.
- D-glucose-6-phosphate => Glucose-1-phosphate in the cytosol. alpha-D-Glucose 1-phosphate 1,6-phosphomutase (EC 5.4.2.2, 5.4.2.5), no gene assigned. KEGG R08639.

Genes: CBC4_RS02315, CBC4_RS02895, CBC4_RS10995, CBC4_RS03050, CBC4_RS09870, CBC4_RS02925, CBC4_RS02000, CBC4_RS06435, CBC4_RS02920, CBC4_RS02930, CBC4_RS02935